Cardiolipin Biosynthesis CL(a-13:0/i-16:0/18:2(9Z,11Z)/a-13:0) (SMP0046546, PW047452)

Organism: Homo sapiens
Category: Disease

Description
Cardiolipin (CL) is an important component of the inner mitochondrial membrane where it constitutes about 20% of the total lipid composition. It is essential for the optimal function of numerous enzymes that are involved in mitochondrial energy metabolism. (Wikipedia) Cardiolipin biosynthesis occurs mainly in the mitochondria, but there also exists an alternative synthesis route for CDP-diacylglycerol that takes place in the endoplasmic reticulum. This second route may supplement this pathway. All membrane-localized enzymes are coloured dark green in the image. First, dihydroxyacetone phosphate (or glycerone phosphate) from glycolysis is used by the cytosolic enzyme glycerol-3-phosphate dehydrogenase [NAD(+)] to synthesize sn-glycerol 3-phosphate. Second, the mitochondrial outer membrane enzyme glycerol-3-phosphate acyltransferase esterifies an acyl-group to the sn-1 position of sn-glycerol 3-phosphate to form 1-acyl-sn-glycerol 3-phosphate (lysophosphatidic acid or LPA). Third, the enzyme 1-acyl-sn-glycerol-3-phosphate acyltransferase converts LPA into phosphatidic acid (PA or 1,2-diacyl-sn-glycerol 3-phosphate) by esterifying an acyl-group to the sn-2 position of the glycerol backbone. PA is then transferred to the inner mitochondrial membrane to continue cardiolipin synthesis. Fourth, magnesium-dependent phosphatidate cytidylyltransferase catalyzes the conversion of PA into CDP-diacylglycerol. Fifth, CDP-diacylglycerol--glycerol-3-phosphate 3-phosphatidyltransferase synthesizes phosphatidylglycerophosphate (PGP). Sixth, phosphatidylglycerophosphatase and protein-tyrosine phosphatase dephosphorylates PGP to form phosphatidylglycerol (PG). Last, cardiolipin synthase catalyzes the synthesis of cardiolipin by transferring a phosphatidyl group from a second CDP-diacylglycerol to PG. It requires a divalent metal cation cofactor. Newly synthesized cardiolipins undergo remodeling, a process carried out by the enzyme tafazzin. A mutated tafazzin gene disrupts this post-synthetic remodeling and causes Barth syndrome (BTHS), an X-linked human disease (PMID: 16973164). BTHS patients seem to lack acyl specificity and consequently, many potential cardiolipin species can exist (PMID: 16226238).

Reactions
1. NADH + Dihydroxyacetone phosphate + Hydrogen Ion => NAD + Glycerol 3-phosphate; catalysed by Glycerol-3-phosphate dehydrogenase [NAD(+)], cytoplasmic (GPD1)
2. Anteisotridecanoyl-CoA + Glycerol 3-phosphate => Coenzyme A + LPA(a-13:0/0:0); catalysed by Glycerol-3-phosphate acyltransferase 1, mitochondrial (GPAM)
3. Isohexadecanoyl-CoA + LPA(a-13:0/0:0) => Coenzyme A + PA(a-13:0/i-16:0); catalysed by 1-acyl-sn-glycerol-3-phosphate acyltransferase epsilon (AGPAT5)
4. Cytidine triphosphate + PA(a-13:0/i-16:0) => CDP-DG(a-13:0/i-16:0) + Pyrophosphate; catalysed by Phosphatidate cytidylyltransferase 2 (CDS2); EC 2.7.7.41
5. CDP-DG(a-13:0/i-16:0) + Glycerol 3-phosphate => Cytidine monophosphate + PGP(a-13:0/i-16:0); catalysed by CDP-diacylglycerol--glycerol-3-phosphate 3-phosphatidyltransferase, mitochondrial (PGS1); EC 2.7.8.5
6. Water + PGP(a-13:0/i-16:0) => Phosphate + PG(a-13:0/i-16:0); catalysed by Phosphatidylglycerophosphatase and protein-tyrosine phosphatase 1 (PTPMT1)
7. CDP-DG(18:2(9Z,11Z)/a-13:0) + PG(a-13:0/i-16:0) => Cytidine monophosphate + CL(a-13:0/i-16:0/18:2(9Z,11Z)/a-13:0); catalysed by Cardiolipin synthase (CRLS1)

Linked pathways
Glycolysis via Dihydroxyacetone phosphate

Proteins
Phosphatidate cytidylyltransferase 2 (CDS2, O95674); Cardiolipin synthase (CRLS1, Q9UJA2); CDP-diacylglycerol--glycerol-3-phosphate 3-phosphatidyltransferase, mitochondrial (PGS1, Q32NB8); Glycerol-3-phosphate acyltransferase 1, mitochondrial (GPAM, Q9HCL2); Glycerol-3-phosphate dehydrogenase [NAD(+)], cytoplasmic (GPD1, P21695); Phosphatidylglycerophosphatase and protein-tyrosine phosphatase 1 (PTPMT1, Q8WUK0); 1-acyl-sn-glycerol-3-phosphate acyltransferase epsilon (AGPAT5, Q9NUQ2)

Metabolites
Anteisotridecanoyl-CoA; CDP-DG(18:2(9Z,11Z)/a-13:0); CDP-DG(a-13:0/i-16:0); CL(a-13:0/i-16:0/18:2(9Z,11Z)/a-13:0); Coenzyme A; Cytidine monophosphate; Cytidine triphosphate; Dihydroxyacetone phosphate; Glycerol 3-phosphate; Hydrogen Ion; Isohexadecanoyl-CoA; LPA(a-13:0/0:0); NAD; NADH; PA(a-13:0/i-16:0); PG(a-13:0/i-16:0); PGP(a-13:0/i-16:0); Phosphate; Pyrophosphate; Water

References
PMID 16678169, PMID 21173190, PMID 22409430, PMID 18238778, PMID 16460752, PMID 24549054, PMID 7772607, PMID 14702039, PMID 17974005